Pathway: Biosynthesis of nucleotide sugars - Thermococcus onnurineus
KEGG pathway ton01250
Organism: Thermococcus onnurineus (Prokaryotes > Archaea > Methanobacteriota > Thermococcus)
Projected from a reference pathway through KEGG orthologs, so not all of it need apply to this organism.
Class: Pathway map

## dTDP-L-Rha biosynthesis, Glc-1P => dTDP-L-Rha (module M00793, complete in this genome)
1. D-Glucose 1-phosphate => dTDP-glucose. dTTP + D-Glucose 1-phosphate <=> Diphosphate + dTDP-glucose (R02328, EC 2.7.7.24). Catalysed by glucose-1-phosphate thymidylyltransferase: TON_1837, TON_1842; UDP-N-acetylglucosamine diphosphorylase / glucose-1-phosphate thymidylyltransferase / UDP-N-acetylgalactosamine diphosphorylase / glucosamine-1-phosphate N-acetyltransferase / galactosamine-1-phosphate N-acetyltransferase: TON_0359.
2. dTDP-glucose => dTDP-4-oxo-6-deoxy-D-glucose. dTDP-glucose <=> dTDP-4-oxo-6-deoxy-D-glucose + H2O (R06513, EC 4.2.1.46). Catalysed by dTDP-glucose 4,6-dehydratase: TON_1843.
3. dTDP-4-oxo-6-deoxy-D-glucose <=> dTDP-4-dehydro-beta-L-rhamnose (R06514, EC 5.1.3.13). Catalysed by dTDP-4-dehydrorhamnose 3,5-epimerase: TON_1848.
4. dTDP-4-dehydro-beta-L-rhamnose => dTDP-L-rhamnose. dTDP-L-rhamnose + NADP+ <=> dTDP-4-dehydro-beta-L-rhamnose + NADPH + H+ (R02777, EC 1.1.1.133). Catalysed by dTDP-4-dehydrorhamnose reductase: TON_1851.

## UDP-GlcNAc biosynthesis, prokaryotes, Fru-6P => UDP-GlcNAc (module M00909, complete in this genome)
1. D-Fructose 6-phosphate => D-Glucosamine 6-phosphate. L-Glutamine + D-Fructose 6-phosphate <=> L-Glutamate + D-Glucosamine 6-phosphate (R00768, EC 2.6.1.16). Catalysed by glutamine---fructose-6-phosphate transaminase (isomerizing): TON_0774.
2. D-Glucosamine 6-phosphate => alpha-D-Glucosamine 1-phosphate. alpha-D-Glucosamine 1-phosphate <=> D-Glucosamine 6-phosphate (R02060, EC 5.4.2.10). Catalysed by phosphoglucosamine mutase: TON_1445.
3. alpha-D-Glucosamine 1-phosphate => N-Acetyl-alpha-D-glucosamine 1-phosphate. Acetyl-CoA + alpha-D-Glucosamine 1-phosphate <=> CoA + N-Acetyl-alpha-D-glucosamine 1-phosphate (R05332, EC 2.3.1.157). Catalysed by UDP-N-acetylglucosamine diphosphorylase / glucose-1-phosphate thymidylyltransferase / UDP-N-acetylgalactosamine diphosphorylase / glucosamine-1-phosphate N-acetyltransferase / galactosamine-1-phosphate N-acetyltransferase: TON_0359.
4. N-Acetyl-alpha-D-glucosamine 1-phosphate => UDP-N-acetyl-alpha-D-glucosamine. UTP + N-Acetyl-alpha-D-glucosamine 1-phosphate <=> Diphosphate + UDP-N-acetyl-alpha-D-glucosamine (R00416, EC 2.7.7.23). Catalysed by UDP-N-acetylglucosamine diphosphorylase / glucose-1-phosphate thymidylyltransferase / UDP-N-acetylgalactosamine diphosphorylase / glucosamine-1-phosphate N-acetyltransferase / galactosamine-1-phosphate N-acetyltransferase: TON_0359.

## GDP-Man biosynthesis, Fru-6P => GDP-Man (module M01000, complete in this genome)
1. D-Fructose 6-phosphate <=> D-Mannose 6-phosphate. D-Mannose 6-phosphate <=> D-Fructose 6-phosphate (R00772, EC 5.3.1.8). Catalysed by mannose-1-phosphate guanylyltransferase / mannose-6-phosphate isomerase: TON_0245.
2. D-Mannose 6-phosphate <=> D-Mannose 1-phosphate (R01818, EC 5.4.2.8). Catalysed by phosphomannomutase / phosphoglucomutase: TON_0244.
3. D-Mannose 1-phosphate => GDP-mannose. GTP + D-Mannose 1-phosphate <=> Diphosphate + GDP-mannose (R00885, EC 2.7.7.13). Catalysed by mannose-1-phosphate guanylyltransferase: TON_0659; mannose-1-phosphate guanylyltransferase / mannose-6-phosphate isomerase: TON_0245.

## UDP-ManNAcA biosynthesis, UDP-GlcNAc => UDP-ManNAcA (module M01014, complete in this genome)
1. UDP-N-acetyl-alpha-D-glucosamine <=> UDP-N-acetyl-D-mannosamine (R00420, EC 5.1.3.14). Catalysed by UDP-N-acetylglucosamine 2-epimerase (non-hydrolysing): TON_0501.
2. UDP-N-acetyl-D-mannosamine => UDP-N-acetyl-D-mannosaminouronate. UDP-N-acetyl-D-mannosamine + 2 NAD+ + H2O <=> UDP-N-acetyl-D-mannosaminouronate + 2 NADH + 2 H+ (R03317, EC 1.1.1.336). Catalysed by UDP-N-acetyl-D-mannosaminuronic acid dehydrogenase: TON_0502.

## UDP-GalNAc biosynthesis, Fru-6P => UDP-GalNAc (module M01002, partly present)
1. D-Fructose 6-phosphate => D-Glucosamine 6-phosphate. Reaction R00768 (TON_0774), as in step 1 of module M00909.
2. D-Glucosamine 6-phosphate <=> D-Galactosamine 6-phosphate. Reaction R12220. No gene is listed for this step.
3. D-Galactosamine 6-phosphate => alpha-D-Galactosamine 1-phosphate. Reaction R12221. No gene is listed for this step.
4. alpha-D-Galactosamine 1-phosphate => N-Acetyl-alpha-D-galactosamine 1-phosphate. Acetyl-CoA + alpha-D-Galactosamine 1-phosphate <=> CoA + N-Acetyl-alpha-D-galactosamine 1-phosphate (R12242, EC 2.3.1.276). Catalysed by UDP-N-acetylglucosamine diphosphorylase / glucose-1-phosphate thymidylyltransferase / UDP-N-acetylgalactosamine diphosphorylase / glucosamine-1-phosphate N-acetyltransferase / galactosamine-1-phosphate N-acetyltransferase: TON_0359.
5. N-Acetyl-alpha-D-galactosamine 1-phosphate => UDP-N-acetyl-D-galactosamine. UTP + N-Acetyl-alpha-D-galactosamine 1-phosphate <=> Diphosphate + UDP-N-acetyl-D-galactosamine (R10183, EC 2.7.7.83). Catalysed by UDP-N-acetylglucosamine diphosphorylase / glucose-1-phosphate thymidylyltransferase / UDP-N-acetylgalactosamine diphosphorylase / glucosamine-1-phosphate N-acetyltransferase / galactosamine-1-phosphate N-acetyltransferase: TON_0359.

## Further reactions
* GDP-4-dehydro-6-deoxy-D-mannose => GDP-4-amino-4,6-dideoxy-alpha-D-mannose. GDP-4-amino-4,6-dideoxy-alpha-D-mannose + 2-Oxoglutarate <=> GDP-4-dehydro-6-deoxy-D-mannose + L-Glutamate (R10460, EC 2.6.1.102). Catalysed by perosamine synthetase: TON_1700.
* alpha-D-Glucose 6-phosphate => D-Glucose 1-phosphate. D-Glucose 1-phosphate <=> alpha-D-Glucose 6-phosphate (R00959, EC 5.4.2.2). Catalysed by phosphomannomutase / phosphoglucomutase: TON_0244.
* alpha-D-Galactose => alpha-D-Galactose 1-phosphate. ATP + alpha-D-Galactose <=> ADP + alpha-D-Galactose 1-phosphate (R01092, EC 2.7.1.6). Catalysed by galactokinase: TON_1280.
* UDP-glucose <=> UDP-alpha-D-galactose (R00291, EC 5.1.3.2). Catalysed by UDP-glucose 4-epimerase: TON_0912, TON_1836.

## Modules complete in this genome
* dTDP-L-Rha biosynthesis, Glc-1P => dTDP-L-Rha (M00793)
* UDP-GlcNAc biosynthesis, prokaryotes, Fru-6P => UDP-GlcNAc (M00909)
* UDP-ManNAcA biosynthesis, UDP-GlcNAc => UDP-ManNAcA (M01014)
* GDP-Man biosynthesis, Fru-6P => GDP-Man (M01000)
